Glycolysis / Gluconeogenesis in Cyanobacterium aponinum PCC 10605
Subsystem of KBase model GCF_000317675.1, a genome-scale metabolic model of Cyanobacterium aponinum PCC 10605. It holds 20 reactions and 29 genes.
The model file names no subsystems; reactions are grouped by the subsystem or pathway that their identifiers have in BiGG, VMH, KEGG or MetaCyc, so a group may be only a fragment of its pathway.

reaction | equation | compartment | EC | gene rule | PMID
rxn00499_c0: (S)-Lactate:NAD+ oxidoreductase | NAD + L-Lactate <=> NADH + Pyruvate + H+ | cytosol | 1.1.1.27 | CYAN10605_RS09070 | -
rxn00148_c0: ATP:pyruvate 2-O-phosphotransferase | ATP + Pyruvate <=> ADP + Phosphoenolpyruvate + H+ | cytosol | 2.7.1.40 | CYAN10605_RS00855 and CYAN10605_RS07640 | -
rxn00459_c0: 2-phospho-D-glycerate hydro-lyase (phosphoenolpyruvate-forming) | 2-Phospho-D-glycerate <=> H2O + Phosphoenolpyruvate | cytosol | 4.2.1.11 | CYAN10605_RS06575 | -
rxn00011_c0: pyruvate:thiamin diphosphate acetaldehydetransferase (decarboxylating) | Pyruvate + TPP + H+ => CO2 + 2-Hydroxyethyl-ThPP | cytosol | 1.2.4.1, 2.2.1.6, 4.1.1.1 | CYAN10605_RS09470 or (CYAN10605_RS13775 and CYAN10605_RS06450) or (CYAN10605_RS07115 and CYAN10605_RS13595) | -
rxn02342_c0: 2-(alpha-Hydroxyethyl)thiamine diphosphate:lipoamide | Lipoamide + 2-Hydroxyethyl-ThPP <=> TPP + S-Acetyldihydrolipoamide | cytosol | 1.2.4.1 | CYAN10605_RS07115 and CYAN10605_RS13595 | -
rxn00544_c0: rxn00544 | TPP + Acetaldehyde <=> 2-Hydroxyethyl-ThPP | cytosol | 4.1.1.1 | CYAN10605_RS09470 | -
rxn01871_c0: acetyl-CoA:enzyme N6-(dihydrolipoyl)lysine S-acetyltransferase | Acetyl-CoA + Dihydrolipoamide <=> CoA + S-Acetyldihydrolipoamide | cytosol | 2.3.1.12 | CYAN10605_RS16895 | -
rxn08615_c0: glycogen synthase (ADPGlc) | ADPglucose + glycogen(n-1) <=> ADP + Glycogen | cytosol | 2.4.1.21 | CYAN10605_RS14940 and CYAN10605_RS17075 | -
rxn01169_c0: ATP:beta-D-glucose 6-phosphotransferase | ATP + beta-D-Glucose <=> ADP + H+ + beta-D-Glucose 6-phosphate | cytosol | 2.7.1.1, 2.7.1.2 | CYAN10605_RS07930 and CYAN10605_RS14155 | -
rxn02380_c0: beta-D-Glucose 6-phosphate ketol-isomerase | beta-D-Glucose 6-phosphate <=> D-fructose-6-phosphate | cytosol | 5.3.1.9 | CYAN10605_RS14975 | -
rxn01977_c0: alpha-D-Glucose 6-phosphate ketol-isomerase | D-glucose-6-phosphate <=> beta-D-Glucose 6-phosphate | cytosol | 5.1.3.15, 5.3.1.9 | CYAN10605_RS14975 | -
rxn01106_c0: 2-Phospho-D-glycerate 2,3-phosphomutase | 2-Phospho-D-glycerate <=> 3-Phosphoglycerate | cytosol | 5.4.2.1, 5.4.2.11, 5.4.2.12 | CYAN10605_RS07835 or CYAN10605_RS00935 | -
rxn01100_c0: ATP:3-phospho-D-glycerate 1-phosphotransferase | ATP + 3-Phosphoglycerate <=> ADP + 1,3-Bisphospho-D-glycerate | cytosol | 2.7.2.3 | CYAN10605_RS05195 | -
rxn00781_c0: D-Glyceraldehyde-3-phosphate:NAD+ oxidoreductase(phosphorylating) | NAD + Phosphate + Glyceraldehyde3-phosphate <=> NADH + H+ + 1,3-Bisphospho-D-glycerate | cytosol | 1.2.1.12, 1.2.1.59 | CYAN10605_RS00450 and CYAN10605_RS03075 | -
rxn00782_c0: D-Glyceraldehyde-3-phosphate:NADP+ oxidoreductase(phosphorylating) | NADPH + H+ + 1,3-Bisphospho-D-glycerate => NADP + Phosphate + Glyceraldehyde3-phosphate | cytosol | 1.2.1.13, 1.2.1.59 | CYAN10605_RS15285 | -
rxn00747_c0: D-glyceraldehyde-3-phosphate aldose-ketose-isomerase | Glyceraldehyde3-phosphate <=> Glycerone-phosphate | cytosol | 5.3.1.1 | CYAN10605_RS00560 | -
rxn00543_c0: Ethanol:NAD+ oxidoreductase | NAD + Ethanol <=> NADH + H+ + Acetaldehyde | cytosol | 1.1.1.1, 1.1.1.71 | CYAN10605_RS01470 and CYAN10605_RS16655 and CYAN10605_RS15555 and CYAN10605_RS05285 | -
rxn00506_c0: Acetaldehyde:NAD+ oxidoreductase | H2O + NAD + Acetaldehyde => NADH + Acetate + 2 H+ | cytosol | 1.2.1.3, 1.2.1.5 | CYAN10605_RS11505 | -
rxn00175_c0: Acetate:CoA ligase (AMP-forming) | ATP + CoA + Acetate <=> PPi + AMP + Acetyl-CoA + H+ | cytosol | 6.2.1.1 | CYAN10605_RS08015 | -
rxn00704_c0: alpha-D-Glucose 1-phosphate 1,6-phosphomutase | Glucose-1-phosphate <=> D-glucose-6-phosphate | cytosol | 5.4.2.2, 5.4.2.5 | CYAN10605_RS13200 | -

Genes: CYAN10605_RS07115, CYAN10605_RS13595, CYAN10605_RS09470, CYAN10605_RS00855, CYAN10605_RS07640, CYAN10605_RS00450, CYAN10605_RS03075, CYAN10605_RS11505, CYAN10605_RS14975, CYAN10605_RS09070, CYAN10605_RS00560, CYAN10605_RS14940, CYAN10605_RS17075, CYAN10605_RS16895, CYAN10605_RS07930, CYAN10605_RS14155, CYAN10605_RS05195, CYAN10605_RS07835, CYAN10605_RS00935, CYAN10605_RS01470, CYAN10605_RS16655, CYAN10605_RS15555, CYAN10605_RS05285, CYAN10605_RS13775, CYAN10605_RS06450, CYAN10605_RS06575, CYAN10605_RS08015, CYAN10605_RS15285, CYAN10605_RS13200